Path2Models BMID000000142472: Fatty acid biosynthesis
Organism: Chlamydia trachomatis E/SotonE8
43 reactions and 11 genes.
The model assigns no subsystems; reactions are grouped by the KEGG pathway of their KEGG reaction, so a group may be only a fragment of its pathway. Arrows are two-way because the pipeline did not curate directions.

1. R07765, EC 1.3.1.93
   H(+) + NADH(2-) + (2E)-Octadecenoyl-[acp] <-> Octadecanoyl-[acyl-carrier protein] + NAD(+)  (intracellular)
   Genes: SOTONE8_00106

2. Hexadecanoyl-[acyl-carrier protein]:malonyl-CoA C-acyltransferase(decarboxylating, oxoacyl- and enoyl-reducing), EC 1.3.1.9, 2.3.1.86
   H(+) + NADH(2-) + trans-Hexadec-2-enoyl-[acp] <-> NAD(+) + palmitoyl-[acyl-carrier protein]  (intracellular)
   Genes: SOTONE8_00106

3. R07762, EC 2.3.1.179, 2.3.1.199, 2.3.1.41
   CO(2) + 3-Oxostearoyl-[acp] + holo-[acyl-carrier protein] <-> carboxyacetyl-[acyl-carrier protein] + palmitoyl-[acyl-carrier protein]  (intracellular)
   Genes: SOTONE8_00829

4. Hexadecanoyl-[acyl-carrier protein:malonyl-CoA C-acyltransferase(decarboxylating, oxoacyl- and enoyl-reducing and thioester-hydrolysing), EC 1.3.1.10, 2.3.1.85
   H(+) + trans-Hexadec-2-enoyl-[acp] + NADPH <-> NADP(+) + palmitoyl-[acyl-carrier protein]  (intracellular)
   Genes: SOTONE8_00106

5. R07763, EC 1.1.1.100
   H(+) + 3-Oxostearoyl-[acp] + NADPH <-> 3-Hydroxyoctadecanoyl-[acp] + NADP(+)  (intracellular)
   Genes: SOTONE8_00251

6. R07764, EC 4.2.1.134
   H2O + (2E)-Octadecenoyl-[acp] <-> 3-Hydroxyoctadecanoyl-[acp]  (intracellular)
   Genes: SOTONE8_00569

7. (3R)-3-Hydroxypalmitoyl-[acyl-carrier-protein]:NADP+ oxidoreductase, EC 1.1.1.100, 2.3.1.85, 2.3.1.86
   H(+) + 3-oxopalmitoyl-[acyl-carrier protein] + NADPH <-> (3R)-3-Hydroxypalmitoyl-[acyl-carrier protein] + NADP(+)  (intracellular)
   Genes: SOTONE8_00251

8. (3R)-3-Hydroxypalmitoyl-[acyl-carrier-protein] hydro-lyase, EC 2.3.1.85, 2.3.1.86, 4.2.1.59, 4.2.1.61
   H2O + trans-Hexadec-2-enoyl-[acp] <-> (3R)-3-Hydroxypalmitoyl-[acyl-carrier protein]  (intracellular)
   Genes: SOTONE8_00569

9. (3R)-3-Hydroxytetradecanoyl-[acyl-carrier-protein]:NADP+ oxidoreductase, EC 1.1.1.100, 2.3.1.85, 2.3.1.86
   H(+) + 3-Oxotetradecanoyl-[acp] + NADPH <-> (3R)-3-Hydroxytetradecanoyl-[acyl-carrier protein] + NADP(+)  (intracellular)
   Genes: SOTONE8_00251

10. (3R)-3-Hydroxypalmitoyl-[acyl-carrier-protein] hydro-lyase, EC 2.3.1.85, 2.3.1.86, 4.2.1.59, 4.2.1.61
   H2O + trans-Tetradec-2-enoyl-[acp] <-> (3R)-3-Hydroxytetradecanoyl-[acyl-carrier protein]  (intracellular)
   Genes: SOTONE8_00569

11. (3R)-3-Hydroxydodecanoyl-[acyl-carrier-protein]:NADP+ oxidoreductase, EC 1.1.1.100, 2.3.1.85, 2.3.1.86
   H(+) + 3-Oxododecanoyl-[acp] + NADPH <-> (R)-3-Hydroxydodecanoyl-[acp] + NADP(+)  (intracellular)
   Genes: SOTONE8_00251

12. (3R)-3-Hydroxybutanoyl-[acyl-carrier-protein] hydro-lyase, EC 2.3.1.85, 2.3.1.86, 4.2.1.58, 4.2.1.59, 4.2.1.60, 4.2.1.61
   H2O + trans-Dodec-2-enoyl-[acp] <-> (R)-3-Hydroxydodecanoyl-[acp]  (intracellular)
   Genes: SOTONE8_00569

13. (3R)-3-Hydroxydecanoyl-[acyl-carrier-protein]:NADP+ oxidoreductase, EC 1.1.1.100, 2.3.1.85, 2.3.1.86
   H(+) + 3-Oxodecanoyl-[acp] + NADPH <-> (3R)-3-Hydroxydecanoyl-[acyl-carrier protein] + NADP(+)  (intracellular)
   Genes: SOTONE8_00251

14. (3R)-3-Hydroxybutanoyl-[acyl-carrier-protein] hydro-lyase, EC 2.3.1.85, 2.3.1.86, 4.2.1.58, 4.2.1.59, 4.2.1.60, 4.2.1.61
   H2O + trans-Dec-2-enoyl-[acp] <-> (3R)-3-Hydroxydecanoyl-[acyl-carrier protein]  (intracellular)
   Genes: SOTONE8_00569

15. (3R)-3-Hydroxyoctanoyl-[acyl-carrier-protein]:NADP+ oxidoreductase, EC 1.1.1.100, 2.3.1.85, 2.3.1.86
   H(+) + 3-Oxooctanoyl-[acp] + NADPH <-> (3R)-3-Hydroxyoctanoyl-[acyl-carrier protein] + NADP(+)  (intracellular)
   Genes: SOTONE8_00251

16. (3R)-3-Hydroxybutanoyl-[acyl-carrier-protein] hydro-lyase, EC 2.3.1.85, 2.3.1.86, 4.2.1.58, 4.2.1.59, 4.2.1.61
   H2O + trans-Oct-2-enoyl-[acp] <-> (3R)-3-Hydroxyoctanoyl-[acyl-carrier protein]  (intracellular)
   Genes: SOTONE8_00569

17. (3R)-3-Hydroxyhexanoyl-[acyl-carrier-protein]:NADP+ oxidoreductase, EC 1.1.1.100, 2.3.1.85, 2.3.1.86
   H(+) + 3-Oxohexanoyl-[acp] + NADPH <-> (R)-3-Hydroxyhexanoyl-[acp] + NADP(+)  (intracellular)
   Genes: SOTONE8_00251

18. (3R)-3-Hydroxybutanoyl-[acyl-carrier-protein] hydro-lyase, EC 2.3.1.85, 2.3.1.86, 4.2.1.58, 4.2.1.59
   H2O + trans-Hex-2-enoyl-[acp] <-> (R)-3-Hydroxyhexanoyl-[acp]  (intracellular)
   Genes: SOTONE8_00569

19. (3R)-3-Hydroxybutanoyl-[acyl-carrier protein]:NADP+ oxidoreductase, EC 1.1.1.100, 2.3.1.85, 2.3.1.86
   H(+) + acetoacetyl-[acyl-carrier protein] + NADPH <-> NADP(+) + (3R)-3-Hydroxybutanoyl-[acyl-carrier protein]  (intracellular)
   Genes: SOTONE8_00251

20. (3R)-3-Hydroxybutanoyl-[acyl-carrier-protein] hydro-lyase, EC 4.2.1.58, 4.2.1.59
   H2O + But-2-enoyl-[acyl-carrier protein] <-> (3R)-3-Hydroxybutanoyl-[acyl-carrier protein]  (intracellular)
   Genes: SOTONE8_00569

21. Tetradecanoyl-[acyl-carrier protein]:malonyl-CoA C-acyltransferase(decarboxylating, oxoacyl- and enoyl-reducing and thioester-hydrolysing), EC 1.3.1.10, 2.3.1.85
   H(+) + trans-Tetradec-2-enoyl-[acp] + NADPH <-> NADP(+) + myristoyl-[acyl-carrier protein]  (intracellular)
   Genes: SOTONE8_00106

22. Tetradecanoyl-[acyl-carrier protein]:malonyl-[acyl-carrier-protein] C-acyltransferase (decarboxylating), EC 2.3.1.179, 2.3.1.180, 2.3.1.41, 2.3.1.85, 2.3.1.86
   CO(2) + 3-oxopalmitoyl-[acyl-carrier protein] + holo-[acyl-carrier protein] <-> carboxyacetyl-[acyl-carrier protein] + myristoyl-[acyl-carrier protein]  (intracellular)
   Genes: SOTONE8_00829

23. Acyl-[acyl-carrier-protein]:malonyl-[acyl-carrier-protein] C-acyltransferase (decarboxylating), EC 2.3.1.179, 2.3.1.180, 2.3.1.41, 2.3.1.85, 2.3.1.86
   acetyl-[acyl-carrier protein] + carboxyacetyl-[acyl-carrier protein] <-> acetoacetyl-[acyl-carrier protein] + CO(2) + holo-[acyl-carrier protein]  (intracellular)
   Genes: SOTONE8_00253 or SOTONE8_00829

24. acetyl-CoA:[acyl-carrier-protein] S-acetyltransferase, EC 2.3.1.179, 2.3.1.180, 2.3.1.38, 2.3.1.41, 2.3.1.85, 2.3.1.86
   CoA + acetyl-[acyl-carrier protein] <-> acetyl-CoA(4-) + holo-[acyl-carrier protein]  (intracellular)
   Genes: SOTONE8_00253 or MetaCyc_GJU4_863_MONOMER

25. dodecanoyl-[acyl-carrier-protein]:malonyl-[acyl-carrier-protein] C-acyltransferase (decarboxylating), EC 2.3.1.179, 2.3.1.180, 2.3.1.41, 2.3.1.85, 2.3.1.86
   CO(2) + 3-Oxotetradecanoyl-[acp] + holo-[acyl-carrier protein] <-> carboxyacetyl-[acyl-carrier protein] + a dodecanoyl-[acp]  (intracellular)
   Genes: SOTONE8_00829

26. Dodecanoyl-[acyl-carrier protein]:malonyl-CoA C-acyltransferase(decarboxylating, oxoacyl- and enoyl-reducing), EC 1.3.1.9, 2.3.1.86
   H(+) + NADH(2-) + trans-Dodec-2-enoyl-[acp] <-> a dodecanoyl-[acp] + NAD(+)  (intracellular)
   Genes: SOTONE8_00106

27. Dodecanoyl-[acyl-carrier protein]: malonyl-CoA C-acyltransferase(decarboxylating, oxoacyl- and enoyl-reducing and thioester-hydrolysing), EC 1.3.1.10, 2.3.1.85
   H(+) + trans-Dodec-2-enoyl-[acp] + NADPH <-> NADP(+) + a dodecanoyl-[acp]  (intracellular)
   Genes: SOTONE8_00106

28. Dodecanoyl-[acyl-carrier-protein] hydrolase, EC 3.1.2.14, 3.1.2.21
   H2O + a dodecanoyl-[acp] <-> H(+) + laurate + holo-[acyl-carrier protein]  (intracellular)

29. Decanoyl-[acyl-carrier protein]:malonyl-[acyl-carrier-protein] C-acyltransferase (decarboxylating), EC 2.3.1.179, 2.3.1.180, 2.3.1.41, 2.3.1.85, 2.3.1.86
   CO(2) + 3-Oxododecanoyl-[acp] + holo-[acyl-carrier protein] <-> decanoyl-[acyl-carrier protein] + carboxyacetyl-[acyl-carrier protein]  (intracellular)
   Genes: SOTONE8_00829

30. Decanoyl-[acyl-carrier protein]:malonyl-CoA C-acyltransferase(decarboxylating, oxoacyl- and enoyl-reducing), EC 1.3.1.9, 2.3.1.86
   H(+) + NADH(2-) + trans-Dec-2-enoyl-[acp] <-> decanoyl-[acyl-carrier protein] + NAD(+)  (intracellular)
   Genes: SOTONE8_00106

31. Decanoyl-[acyl-carrier protein]:malonyl-CoA C-acyltransferase(decarboxylating, oxoacyl- and enoyl-reducing and thioester-hydrolysing), EC 1.3.1.10, 2.3.1.85
   H(+) + trans-Dec-2-enoyl-[acp] + NADPH <-> decanoyl-[acyl-carrier protein] + NADP(+)  (intracellular)
   Genes: SOTONE8_00106

32. Octanoyl-[acyl-carrier protein]:malonyl-CoA C-acyltransferase(decarboxylating, oxoacyl- and enoyl-reducing and thioester-hydrolysing), EC 1.3.1.10, 2.3.1.85
   H(+) + trans-Oct-2-enoyl-[acp] + NADPH <-> NADP(+) + octanoyl-[acyl-carrier protein]  (intracellular)
   Genes: SOTONE8_00106

33. Hexanoyl-[acyl-carrier protein]:oxoacyl- and enoyl-reducing and thioester-hydrolysing), EC 1.3.1.10, 2.3.1.85
   H(+) + trans-Hex-2-enoyl-[acp] + NADPH <-> Hexanoyl-[acp] + NADP(+)  (intracellular)
   Genes: SOTONE8_00106

34. hexanoyl-[acyl-carrier protein]:malonyl-[acyl-carrier-protein] C-acyltransferase (decarboxylating), EC 2.3.1.179, 2.3.1.180, 2.3.1.41, 2.3.1.85, 2.3.1.86
   CO(2) + 3-Oxooctanoyl-[acp] + holo-[acyl-carrier protein] <-> carboxyacetyl-[acyl-carrier protein] + Hexanoyl-[acp]  (intracellular)
   Genes: SOTONE8_00829

35. Hexanoyl-[acyl-carrier protein]:malonyl-CoA C-acyltransferase(decarboxylating, oxoacyl- and enoyl-reducing), EC 1.3.1.9, 2.3.1.86
   H(+) + NADH(2-) + trans-Hex-2-enoyl-[acp] <-> Hexanoyl-[acp] + NAD(+)  (intracellular)
   Genes: SOTONE8_00106

36. Tetradecanoyl-[acyl-carrier protein]:malonyl-CoA C-acyltransferase(decarboxylating, oxoacyl- and enoyl-reducing), EC 1.3.1.9, 2.3.1.86
   H(+) + NADH(2-) + trans-Tetradec-2-enoyl-[acp] <-> myristoyl-[acyl-carrier protein] + NAD(+)  (intracellular)
   Genes: SOTONE8_00106

37. Octanoyl-[acyl-carrier protein]:malonyl-CoA C-acyltransferase(decarboxylating, oxoacyl- and enoyl-reducing), EC 1.3.1.9, 2.3.1.86
   H(+) + NADH(2-) + trans-Oct-2-enoyl-[acp] <-> NAD(+) + octanoyl-[acyl-carrier protein]  (intracellular)
   Genes: SOTONE8_00106

38. Butyryl-[acyl-carrier protein]:malonyl-CoA C-acyltransferase(decarboxylating, oxoacyl- and enoyl-reducing), EC 1.3.1.9, 2.3.1.86
   H(+) + NADH(2-) + But-2-enoyl-[acyl-carrier protein] <-> Butyryl-[acp] + NAD(+)  (intracellular)
   Genes: SOTONE8_00106

39. butyryl-[acyl-carrier protein]:malonyl-[acyl-carrier-protein] C-acyltransferase (decarboxylating), EC 2.3.1.179, 2.3.1.180, 2.3.1.41, 2.3.1.85, 2.3.1.86
   CO(2) + 3-Oxohexanoyl-[acp] + holo-[acyl-carrier protein] <-> carboxyacetyl-[acyl-carrier protein] + Butyryl-[acp]  (intracellular)
   Genes: SOTONE8_00829

40. Butyryl-[acyl-carrier protein]:malonyl-CoA C-acyltransferase(decarboxylating, oxoacyl- and enoyl-reducing and thioester-hydrolysing), EC 1.3.1.10
   H(+) + But-2-enoyl-[acyl-carrier protein] + NADPH <-> Butyryl-[acp] + NADP(+)  (intracellular)
   Genes: SOTONE8_00106

41. Octanoyl-[acyl-carrier protein]:malonyl-[acyl-carrier-protein] C-acyltransferase (decarboxylating), EC 2.3.1.179, 2.3.1.180, 2.3.1.41, 2.3.1.85, 2.3.1.86
   CO(2) + 3-Oxodecanoyl-[acp] + holo-[acyl-carrier protein] <-> carboxyacetyl-[acyl-carrier protein] + octanoyl-[acyl-carrier protein]  (intracellular)
   Genes: SOTONE8_00829

42. Malonyl-CoA:[acyl-carrier-protein] S-malonyltransferase, EC 2.3.1.0, 2.3.1.39, 2.3.1.85, 2.3.1.86
   CoA + carboxyacetyl-[acyl-carrier protein] <-> malonyl-CoA(5-) + holo-[acyl-carrier protein]  (intracellular)
   Genes: SOTONE8_00252

43. Acetyl-CoA:carbon-dioxide ligase (ADP-forming), EC 6.4.1.2
   H(+) + malonyl-CoA(5-) + ADP + phosphate <-> acetyl-CoA(4-) + ATP + bicarbonate  (intracellular)
   Genes: SOTONE8_00125 or SOTONE8_00126 or SOTONE8_00279 or SOTONE8_00307